Cardiolipin Biosynthesis CL(14:1(11Z)/16:0/16:1(11Z)/20:1(13Z)) (SMP0009130, PW009988)

Organism: Saccharomyces cerevisiae
Category: Metabolic

Reactions
1. Hydrogen Ion + Glycerone phosphate + NADPH => NADP + Glycerol 3-phosphate
2. (2E)-Hexadecenoyl-CoA + Glycerol 3-phosphate => Coenzyme A + 1-palmitoylglycerol 3-phosphate; enzyme: Glycerol-3-phosphate O-acyltransferase (GPT2, SCT1)
3. Palmityl-CoA + 1-palmitoylglycerol 3-phosphate => Coenzyme A + PA(14:1(11Z)/16:0); enzyme: oleoyl-CoA: lysophosphatidate acyltransferase (LOA1, ALE1, TGL4, SLC1, TGL5)
4. Transport: PA(14:1(11Z)/16:0) [Mitochondrial Outer Membrane] => PA(14:1(11Z)/16:0) [Inner Membrane]; transporter: Ups1/Mdm35p heterodimer (UPS1, MDM35)
5. Transport: PA(14:1(11Z)/16:0) [Endoplasmic Reticulum] => PA(14:1(11Z)/16:0) [Mitochondrial Outer Membrane]; transporter: ERMES COMPLEX (MMM1, MDM12, MDM10, MDM34)
6. PA(14:1(11Z)/16:0) + Cytidine triphosphate + Hydrogen Ion => CDP-DG(14:1(11Z)/16:0) + Pyrophosphate; enzyme: Phosphatidate cytidylyltransferase (CDS1, TAM41); EC 2.7.7.41
7. CDP-DG(14:1(11Z)/16:0) + Glycerol 3-phosphate => Cytidine monophosphate + PGP(14:1(11Z)/16:0) + Hydrogen Ion; enzyme: CDP-diacylglycerol--glycerol-3-phosphate 3-phosphatidyltransferase (PGS1); EC 2.7.8.5
8. Water + PGP(14:1(11Z)/16:0) => PG(14:1(11Z)/16:0) + Phosphate; enzyme: Phosphatidylglycerophosphatase GEP4, mitochondrial (GEP4); EC 3.1.3.27
9. PG(14:1(11Z)/16:0) + CDP-DG(16:1(11Z)/20:1(13Z)) => Cytidine monophosphate + Hydrogen Ion + CL(14:1(11Z)/16:0/16:1(11Z)/20:1(13Z)); enzyme: Cardiolipin synthase (CMP-forming) (CRD1); EC 2.7.8.41
10. CL(14:1(11Z)/16:0/16:1(11Z)/20:1(13Z)) => CL(14:1(11Z)/16:0/16:1(11Z)/20:1(13Z)) (the change is not specified)
11. CL(14:1(11Z)/16:0/16:1(11Z)/20:1(13Z)) => 1-MLCL(0:0/16:0/16:0/16:0); enzyme: lipase Cldp1 (CENPK1137D_3078)
12. 1-MLCL(0:0/16:0/16:0/16:0) => 2-MLCL(16:0/16:0/16:0/0:0)
13. 2-MLCL(16:0/16:0/16:0/0:0) => 2-MLCL(16:0/16:0/16:0/0:0) (the change is not specified)
14. 2-MLCL(16:0/16:0/16:0/0:0) => CL(14:1(11Z)/16:0/16:1(11Z)/20:1(13Z)); enzyme: transacylase Taz1p (CENPK1137D_1833)

Proteins
Glycerol-3-phosphate O-acyltransferase 2 (GPT2, P36148); Glycerol-3-phosphate O-acyltransferase 1 (SCT1, P32784); acyl-CoA:lyso-phospholipid acyltransferase (ALE1, Q08548); Probable 1-acyl-sn-glycerol-3-phosphate acyltransferase (SLC1, P33333); Lipase 4 (TGL4, P36165); Lysophosphatidic acid:oleoyl-CoA acyltransferase 1 (LOA1, Q06508); Lipase 5 (TGL5, Q12043); CDP-diacylglycerol--glycerol-3-phosphate 3-phosphatidyltransferase (PGS1, P25578); Phosphatidate cytidylyltransferase, mitochondrial (TAM41, P53230); Phosphatidylglycerophosphatase GEP4, mitochondrial (GEP4, P38812); Protein UPS1, mitochondrial (UPS1, Q05776); Mitochondrial distribution and morphology protein 34 (MDM34, P53083); Phosphatidate cytidylyltransferase (CDS1, P38221); Mitochondrial distribution and morphology protein 35 (MDM35, O60200); Maintenance of mitochondrial morphology protein 1 (MMM1, P41800); Mitochondrial distribution and morphology protein 10 (MDM10, P18409); Mitochondrial distribution and morphology protein 12 (MDM12, Q92328); Cardiolipin synthase (CMP-forming) (CRD1, Q07560); lipase Cldp1 (CENPK1137D_3078, N1P9W4); transacylase Taz1p (CENPK1137D_1833, N1NWI7)

Metabolites
(2E)-Hexadecenoyl-CoA; 1-MLCL(0:0/16:0/16:0/16:0); 1-palmitoylglycerol 3-phosphate; 2-MLCL(16:0/16:0/16:0/0:0); CDP-DG(14:1(11Z)/16:0); CDP-DG(16:1(11Z)/20:1(13Z)); CL(14:1(11Z)/16:0/16:1(11Z)/20:1(13Z)); Coenzyme A; Cytidine monophosphate; Cytidine triphosphate; Glycerol 3-phosphate; Glycerone phosphate; Hydrogen Ion; NADP; NADPH; PA(14:1(11Z)/16:0); PG(14:1(11Z)/16:0); PGP(14:1(11Z)/16:0); Palmityl-CoA; Phosphate; Pyrophosphate; Water

Summary
The biosynthesis of cardiolipin (CL) begins in the endoplasmic reticulum. Glycerone phosphate interacts with an NADPH resulting in the release of NADP and glycerol 3-phosphate. Glycerol 3-phosphate reacts with glycerol-3-phosphate O-acyltransferase resulting in the release of 1-acyl-sn-glycerol 3-phosphate (lysophosphatidic acid or LysoPA). The resulting compound reacts with an acyl-CoA via lysophosphatidate acyltransferase, resulting in the release of a phosphatidic acid (PA or 1,2-diacyl-sn-glycerol 3-phosphate). Phosphatidic acid is transported to the mitochondrial outer membrane. Once in, it gets transported into the mitochondrial inner membrane. The phosphatidic acid reacts with cytidine triphosphate through a phosphatidate cytidyltransferase resulting in the release of a CDP-diacylglycerol (CDP-DG). The resulting compound reacts with a glycerol 3-phosphate through a CDP-diacylglycerol-glycerol-3-phosphate 3-phosphatidyltransferase resulting in the release of cytidine monophosphate and phosphatidylglycerophosphate (PGP). PGP reacts with phosphatidylglycerophosphatase GEP4 resulting in the release of phosphatidylglycerol (PG). PG reacts with a CDP-DG through a cardiolipin synthase resulting in the release of CL and cytidine monophosphate. Cardiolipin remodelling begins with the removal of an acyl chain to form 1-monolysocardiolipin (1-MLCL) via the lipase Cld1p. This is followed by the enzyme Taz1p transferring an acyl chain from a phospholipid (e.g. phosphatidylcholine) to reform cardiolipin.